One subsystem of B_bin.2 (SizheQiu/OralMicroIX), a genome-scale metabolic model of an organism or community that the file does not name: 20 reactions and 9 genes.
The model file names no subsystems; reactions are grouped by the subsystem or pathway that their identifiers have in BiGG, VMH, KEGG or MetaCyc, so a group may be only a fragment of its pathway.

1. Chloride transport out via proton antiport (2:1) (periplasm)
   2 Chloride [cytosol] + H+ [periplasm] -> 2 Chloride [periplasm] + H+ [cytosol]
   Genes: k141_1312539_length_10851_cov_8_9836_6
   Rhea 29567, 29568; MetaNetX MNXR96796

2. Hydrogen sulfide oxidation
   Hydrogen sulfide + 2 O2 -> 2 H+ + Sulfate  (cytosol)
   Genes: none (spontaneous)
   MetaNetX MNXR100493

3. Mercury (Hg+2) ABC transporter (periplasm)
   ATP [cytosol] + H2O [cytosol] + Mercury charged 2 [cytosol] -> ADP [cytosol] + H+ [cytosol] + Mercury charged 2 [periplasm] + Phosphate [cytosol]
   Genes: k141_1630679_length_6110_cov_11_0000_4
   MetaNetX MNXR100623

4. Magnesium (Mg+2) ABC transporter (ubtake, periplasm), EC 3.6.3.2
   ATP [cytosol] + H2O [cytosol] + Magnesium [periplasm] -> ADP [cytosol] + H+ [cytosol] + Magnesium [cytosol] + Phosphate [cytosol]
   Genes: k141_3449578_length_9765_cov_9_0000_2
   Rhea 10260, 10261; MetaNetX MNXR101505

5. Ammonia reversible transport (periplasm)
   Ammonium [periplasm] <-> Ammonium [cytosol]
   Genes: none (spontaneous)
   Rhea 28747, 28748; MetaNetX MNXR101950

6. Nickle (Ni+2) ABC transporter (periplasm), EC 3.6.3.24
   ATP [cytosol] + H2O [cytosol] + Nickel [cytosol] -> ADP [cytosol] + H+ [cytosol] + Nickel [periplasm] + Phosphate [cytosol]
   Genes: k141_1630679_length_6110_cov_11_0000_4
   Rhea 15557, 15558; MetaNetX MNXR101955

7. O2 transport via diffusion (periplasm)
   O2 [periplasm] <-> O2 [cytosol]
   Genes: none (spontaneous)
   MetaNetX MNXR102090

8. Cadmium (Cd+2) ABC transporter (periplasm), EC 3.6.3.3, 3.6.3.46
   ATP [cytosol] + Cadmium [cytosol] + H2O [cytosol] -> ADP [cytosol] + Cadmium [periplasm] + H+ [cytosol] + Phosphate [cytosol]
   Genes: k141_1630679_length_6110_cov_11_0000_4
   Rhea 12132, 12133; MetaNetX MNXR96495

9. Cadmium (+2) transport in via permease (no H+)
   Cadmium [periplasm] -> Cadmium [cytosol]
   Genes: k141_2898333_length_13424_cov_8_6977_5
   Rhea 28707, 28708; MetaNetX MNXR96499

10. Cobalt (Co+2) ABC transporter (periplasm)
   ATP [cytosol] + Co2+ [cytosol] + H2O [cytosol] -> ADP [cytosol] + Co2+ [periplasm] + H+ [cytosol] + Phosphate [cytosol]
   Genes: k141_1630679_length_6110_cov_11_0000_4
   Rhea 32779, 32780; MetaNetX MNXR96819

11. Cobalt transport in via permease (no H+)
   Co2+ [periplasm] -> Co2+ [cytosol]
   Genes: k141_2898333_length_13424_cov_8_6977_5
   Rhea 28578, 28579; MetaNetX MNXR96821

12. Copper (Cu+2) ABC transporter (periplasm), EC 3.6.3.4
   ATP [cytosol] + Copper [cytosol] + H2O [cytosol] -> ADP [cytosol] + Copper [periplasm] + H+ [cytosol] + Phosphate [cytosol]
   Genes: k141_1630679_length_6110_cov_11_0000_4
   Rhea 10376, 10377; MetaNetX MNXR96950

13. Copper transport in via permease (no H+)
   Copper [periplasm] -> Copper [cytosol]
   Genes: k141_2898333_length_13424_cov_8_6977_5
   Rhea 28703, 28704; MetaNetX MNXR96951

14. Iron (II) transport via ABC system (periplasm)
   ATP [cytosol] + Fe2+ [periplasm] + H2O [cytosol] -> ADP [cytosol] + Fe2+ [cytosol] + H+ [cytosol] + Phosphate [cytosol]
   Genes: k141_3613162_length_8110_cov_10_0000_2 or k141_388857_length_19686_cov_9_0000_5
   MetaNetX MNXR99504

15. Iron (Fe+2) transport out via proton antiport (periplasm)
   Fe2+ [cytosol] + H+ [periplasm] -> Fe2+ [periplasm] + H+ [cytosol]
   Rhea 29439, 29440; MetaNetX MNXR99506

16. Iron (+2) transport in via permease (no H+)
   Fe2+ [periplasm] -> Fe2+ [cytosol]
   Genes: k141_2898333_length_13424_cov_8_6977_5
   Rhea 28486, 28487; MetaNetX MNXR99505

17. Ferroxidase, EC 1.16.3.1
   4 Fe2+ + 4 H+ + O2 -> 4 Iron (Fe3+) + 2 H2O  (periplasm)
   Rhea 11148, 11149; KEGG R00078; MetaNetX MNXR99561

18. Zinc (Zn+2) ABC transporter, efflux (periplasm), EC 3.6.3.5
   ATP [cytosol] + H2O [cytosol] + Zinc [cytosol] -> ADP [cytosol] + H+ [cytosol] + Phosphate [cytosol] + Zinc [periplasm]
   Genes: k141_1630679_length_6110_cov_11_0000_3 or k141_1630679_length_6110_cov_11_0000_4
   Rhea 20621, 20622; MetaNetX MNXR105277

19. Zinc transport in via permease (no H+)
   Zinc [periplasm] -> Zinc [cytosol]
   Genes: k141_2898333_length_13424_cov_8_6977_5
   Rhea 29351, 29352; MetaNetX MNXR105280

20. Zinc (Zn+2) transport via ABC system (periplasm), EC 3.6.3.5
   ATP [cytosol] + H2O [cytosol] + Zinc [periplasm] -> ADP [cytosol] + H+ [cytosol] + Phosphate [cytosol] + Zinc [cytosol]
   Genes: k141_388857_length_19686_cov_9_0000_12 and k141_388857_length_19686_cov_9_0000_14
   Rhea 29795, 29796; MetaNetX MNXR105281

Genes: k141_1630679_length_6110_cov_11_0000_4, k141_2898333_length_13424_cov_8_6977_5, k141_1312539_length_10851_cov_8_9836_6, k141_3613162_length_8110_cov_10_0000_2, k141_388857_length_19686_cov_9_0000_5, k141_3449578_length_9765_cov_9_0000_2, k141_1630679_length_6110_cov_11_0000_3, k141_388857_length_19686_cov_9_0000_12, k141_388857_length_19686_cov_9_0000_14

Subsystem: Inorganic Ion Transport and Metabolism